# Cardiolipin Biosynthesis CL(i-12:0/i-12:0/a-17:0/20:0) (SMP0376133)

Organism: Homo sapiens
Category: Metabolite Pathway / Metabolic

## Summary
Cardiolipin (CL) is an important component of the inner mitochondrial membrane where it constitutes about 20% of the total lipid composition. It is essential for the optimal function of numerous enzymes that are involved in mitochondrial energy metabolism (Wikipedia). Cardiolipin biosynthesis occurs mainly in the mitochondria, but there also exists an alternative synthesis route for CDP-diacylglycerol that takes place in the endoplasmic reticulum. This second route may supplement this pathway. All membrane-localized enzymes are coloured dark green in the image. First, dihydroxyacetone phosphate (or glycerone phosphate) from glycolysis is used by the cytosolic enzyme glycerol-3-phosphate dehydrogenase [NAD(+)] to synthesize sn-glycerol 3-phosphate. Second, the mitochondrial outer membrane enzyme glycerol-3-phosphate acyltransferase esterifies an acyl-group to the sn-1 position of sn-glycerol 3-phosphate to form 1-acyl-sn-glycerol 3-phosphate (lysophosphatidic acid or LPA). Third, the enzyme 1-acyl-sn-glycerol-3-phosphate acyltransferase converts LPA into phosphatidic acid (PA or 1,2-diacyl-sn-glycerol 3-phosphate) by esterifying an acyl-group to the sn-2 position of the glycerol backbone. PA is then transferred to the inner mitochondrial membrane to continue cardiolipin synthesis. Fourth, magnesium-dependent phosphatidate cytidylyltransferase catalyzes the conversion of PA into CDP-diacylglycerol. Fifth, CDP-diacylglycerol--glycerol-3-phosphate 3-phosphatidyltransferase synthesizes phosphatidylglycerophosphate (PGP). Sixth, phosphatidylglycerophosphatase and protein-tyrosine phosphatase dephosphorylates PGP to form phosphatidylglycerol (PG). Last, cardiolipin synthase catalyzes the synthesis of cardiolipin by transferring a phosphatidyl group from a second CDP-diacylglycerol to PG. It requires a divalent metal cation cofactor.

## Reactions among these elements
1. Dihydroxyacetone phosphate + NADH => Glycerol 3-phosphate + NAD; enzyme: Glycerol-3-phosphate dehydrogenase [NAD(+)], cytoplasmic (GPD1)
2. Isododecanoyl-CoA + Glycerol 3-phosphate => Coenzyme A + LysoPA(i-12:0/0:0); enzyme: Glycerol-3-phosphate acyltransferase (GPAM)
3. LysoPA(i-12:0/0:0) + Isododecanoyl-CoA => PA(i-12:0/i-12:0) + Coenzyme A; enzyme: 1-Acyl-sn-glycerol-3-phosphate acyltransferase epsilon (AGPAT5)
4. Cytidine triphosphate + PA(i-12:0/i-12:0) => Pyrophosphate + CDP-DG(i-12:0/i-12:0); enzyme: Phosphatidate cytidylyltransferase 2 (CDS2)
5. CDP-DG(i-12:0/i-12:0) + Glycerol 3-phosphate => PGP(i-12:0/i-12:0) + Cytidine monophosphate; enzyme: CDP-diacylglycerol--glycerol-3-phosphate 3-phosphatidyltransferase, mitochondrial (PGS1)

## Proteins
Glycerol-3-phosphate dehydrogenase [NAD(+)], cytoplasmic (GPD1, P21695); 1-Acyl-sn-glycerol-3-phosphate acyltransferase epsilon (AGPAT5, Q9NUQ2); Phosphatidate cytidylyltransferase 2 (CDS2, O95674); CDP-diacylglycerol--glycerol-3-phosphate 3-phosphatidyltransferase, mitochondrial (PGS1, Q32NB8); Phosphatidylglycerophosphatase and protein-tyrosine phosphatase 1 (PTPMT1, Q8WUK0); Cardiolipin synthase (CRLS1, Q9UJA2); Glycerol-3-phosphate acyltransferase

## Genes in the diagram
GPAM

## Metabolites
CDP-DG(i-12:0/i-12:0); Coenzyme A; Cytidine monophosphate; Cytidine triphosphate; Dihydroxyacetone phosphate; Glycerol 3-phosphate; Hydrogen Ion; Isododecanoyl-CoA; LysoPA(i-12:0/0:0); NAD; NADH; PA(i-12:0/i-12:0); PG(16:0/16:0); PGP(i-12:0/i-12:0); Phosphate; Pyrophosphate; Water

## References
PMID 16678169, PMID 21173190, PMID 22409430, PMID 16460752, PMID 24549054, PMID 7772607, PMID 14702039, PMID 17974005